ME_matrix_GlcAer_WT (opencobra/cobratoolbox): Reactions with no subsystem (part 366 of 494)
Organism: an organism or community that the file does not name
61636 reactions.

- 855 ATP C10H12N5O13P3 + 1071 CTP C9H12N3O14P3 + 1178 GTP C10H12N5O14P3 + 3 H2O + transcr_elo_TU355_cplx + 846 UTP C9H11N2O15P3 -> GreA_mono_inact + GreB_mono_inact + Mfd_mono_inact + NusA_mono_inact + NusG_mono_inact + Rho_hexa_inact + RpoZ_mono_inact + TU355_DNA_neu + 3 ADP C10H12N5O10P2 + b1014_mRNA + 3 H+ + hRNAP_inact + 3 Phosphate + 3947 Diphosphate. tscr_elo_term_TU355_rho_dep, no gene assigned.
- b1014_mRNA -> b1014_mRNA_1. b1014_mRNA_CONV, no gene assigned.
- b1014_mRNA_1 + fmet_tRNA_met + H2O + rib_30_ini + rib_50 -> IF1_inact + IF2-GDP + IF3_inact + H+ + Phosphate + rib_ini_b1014_1. tl_ini_b1014_1_rib, no gene assigned.
- b1014_mRNA_1 + 38 fmet_tRNA_met + 38 H2O + 38 rib_30_ini + 38 rib_50 -> 38 IF1_inact + 38 IF2-GDP + 38 IF3_inact + 38 H+ + 38 Phosphate + rib_ini_b1014_38. tl_ini_b1014_38_rib, no gene assigned.
- b1014_mRNA_1 + 77 fmet_tRNA_met + 77 H2O + 77 rib_30_ini + 77 rib_50 -> 77 IF1_inact + 77 IF2-GDP + 77 IF3_inact + 77 H+ + 77 Phosphate + rib_ini_b1014_77. tl_ini_b1014_77_rib, no gene assigned.
- TU358_DNA_neu -> TU358_DNA_act. TU358_DNA_act_bind, no gene assigned.
- RNAP_70 + TU358_DNA_act + 5 ATP C10H12N5O13P3 + CTP C9H12N3O14P3 + 4 GTP C10H12N5O14P3 + 6 UTP C9H11N2O15P3 -> RpoD_mono_inact + 15 Diphosphate + transcr_ini_TU358_cplx. tscr_ini_TU358, no gene assigned.
- GreA_mono + GreB_mono + Mfd_mono + NusA_mono + NusG_mono + Rho_hexa + RpoZ_mono + transcr_ini_TU358_cplx <-> transcr_elo_TU358_cplx. tscr_elo_TU358_ini_rho_dep, no gene assigned.
- 530 ATP C10H12N5O13P3 + 700 CTP C9H12N3O14P3 + 747 GTP C10H12N5O14P3 + 3 H2O + transcr_elo_TU358_cplx + 734 UTP C9H11N2O15P3 -> GreA_mono_inact + GreB_mono_inact + Mfd_mono_inact + NusA_mono_inact + NusG_mono_inact + Rho_hexa_inact + RpoZ_mono_inact + TU358_DNA_neu + TU358_mRNA + 3 ADP C10H12N5O10P2 + 3 H+ + hRNAP_inact + 3 Phosphate + 2708 Diphosphate. tscr_elo_term_TU358_rho_dep, no gene assigned.
- RNase_III_dim + TU358_mRNA <-> TU358_mRNA_cleav_cplx. TU358_cleavage_cplx, no gene assigned.
- TU358_mRNA_cleav_cplx + 16 H2O -> RNase_III_dim_inact + 5 AMP C10H12N5O7P + b0733_mRNA + b0734_mRNA + 3 CMP C9H12N3O8P + 5 GMP C10H12N5O8P + 16 H+ + 2 UMP C9H11N2O9P. TU358_cleavage, no gene assigned.
- b0733_mRNA -> b0733_mRNA_1. b0733_mRNA_CONV, no gene assigned.
- b0734_mRNA -> b0734_mRNA_1. b0734_mRNA_CONV, no gene assigned.
- TU361_DNA_neu -> TU361_DNA_act. TU361_DNA_act_bind, no gene assigned.
- RNAP_70 + TU361_DNA_act + 4 ATP C10H12N5O13P3 + 5 CTP C9H12N3O14P3 + 4 GTP C10H12N5O14P3 + 3 UTP C9H11N2O15P3 -> RpoD_mono_inact + 15 Diphosphate + transcr_ini_TU361_cplx. tscr_ini_TU361, no gene assigned.
- GreA_mono + GreB_mono + Mfd_mono + NusA_mono + NusG_mono + Rho_hexa + RpoZ_mono + transcr_ini_TU361_cplx <-> transcr_elo_TU361_cplx. tscr_elo_TU361_ini_rho_dep, no gene assigned.
- 639 ATP C10H12N5O13P3 + 588 CTP C9H12N3O14P3 + 680 GTP C10H12N5O14P3 + 3 H2O + transcr_elo_TU361_cplx + 548 UTP C9H11N2O15P3 -> GreA_mono_inact + GreB_mono_inact + Mfd_mono_inact + NusA_mono_inact + NusG_mono_inact + Rho_hexa_inact + RpoZ_mono_inact + TU361_DNA_neu + TU361_mRNA + 3 ADP C10H12N5O10P2 + 3 H+ + hRNAP_inact + 3 Phosphate + 2452 Diphosphate. tscr_elo_term_TU361_rho_dep, no gene assigned.
- RNase_III_dim + TU361_mRNA <-> TU361_mRNA_cleav_cplx. TU361_cleavage_cplx, no gene assigned.
- TU361_mRNA_cleav_cplx + 111 H2O -> RNase_III_dim_inact + 35 AMP C10H12N5O7P + b0910_mRNA + b0911_v2_mRNA + 26 CMP C9H12N3O8P + 27 GMP C10H12N5O8P + 111 H+ + 22 UMP C9H11N2O9P. TU361_cleavage, no gene assigned.
- b0910_mRNA -> b0910_mRNA_1. b0910_mRNA_CONV, no gene assigned.
- b0910_mRNA_1 + 13 fmet_tRNA_met + 13 H2O + 13 rib_30_ini + 13 rib_50 -> 13 IF1_inact + 13 IF2-GDP + 13 IF3_inact + 13 H+ + 13 Phosphate + rib_ini_b0910_13. tl_ini_b0910_13_rib, no gene assigned.
- b0910_mRNA_1 + fmet_tRNA_met + H2O + rib_30_ini + rib_50 -> IF1_inact + IF2-GDP + IF3_inact + H+ + Phosphate + rib_ini_b0910_1. tl_ini_b0910_1_rib, no gene assigned.
- b0910_mRNA_1 + 6 fmet_tRNA_met + 6 H2O + 6 rib_30_ini + 6 rib_50 -> 6 IF1_inact + 6 IF2-GDP + 6 IF3_inact + 6 H+ + 6 Phosphate + rib_ini_b0910_6. tl_ini_b0910_6_rib, no gene assigned.
- b0911_v2_mRNA -> b0911_mRNA_1. b0911_v2_mRNA_CONV, no gene assigned.
- b0911_mRNA_1 + 16 fmet_tRNA_met + 16 H2O + 16 rib_30_ini + 16 rib_50 -> 16 IF1_inact + 16 IF2-GDP + 16 IF3_inact + 16 H+ + 16 Phosphate + rib_ini_b0911_16. tl_ini_b0911_16_rib, no gene assigned.
- b0911_mRNA_1 + fmet_tRNA_met + H2O + rib_30_ini + rib_50 -> IF1_inact + IF2-GDP + IF3_inact + H+ + Phosphate + rib_ini_b0911_1. tl_ini_b0911_1_rib, no gene assigned.
- b0911_mRNA_1 + 32 fmet_tRNA_met + 32 H2O + 32 rib_30_ini + 32 rib_50 -> 32 IF1_inact + 32 IF2-GDP + 32 IF3_inact + 32 H+ + 32 Phosphate + rib_ini_b0911_32. tl_ini_b0911_32_rib, no gene assigned.
- TU363_DNA_neu -> TU363_DNA_act. TU363_DNA_act_bind, no gene assigned.
- RNAP_70 + TU363_DNA_act + 5 ATP C10H12N5O13P3 + CTP C9H12N3O14P3 + 5 GTP C10H12N5O14P3 + 5 UTP C9H11N2O15P3 -> RpoD_mono_inact + 15 Diphosphate + transcr_ini_TU363_cplx. tscr_ini_TU363, no gene assigned.
- GreA_mono + GreB_mono + Mfd_mono + NusA_mono + NusG_mono + Rho_hexa + RpoZ_mono + transcr_ini_TU363_cplx <-> transcr_elo_TU363_cplx. tscr_elo_TU363_ini_rho_dep, no gene assigned.
- 2508 ATP C10H12N5O13P3 + 3091 CTP C9H12N3O14P3 + 3672 GTP C10H12N5O14P3 + 3 H2O + transcr_elo_TU363_cplx + 2856 UTP C9H11N2O15P3 -> GreA_mono_inact + GreB_mono_inact + Mfd_mono_inact + NusA_mono_inact + NusG_mono_inact + Rho_hexa_inact + RpoZ_mono_inact + TU363_DNA_neu + TU363_mRNA + 3 ADP C10H12N5O10P2 + 3 H+ + hRNAP_inact + 3 Phosphate + 12124 Diphosphate. tscr_elo_term_TU363_rho_dep, no gene assigned.
- RNase_III_dim + TU363_mRNA <-> TU363_mRNA_cleav_cplx. TU363_cleavage_cplx, no gene assigned.
- TU363_mRNA_cleav_cplx + 82 H2O -> RNase_III_dim_inact + 13 AMP C10H12N5O7P + b2194_mRNA + b2195_mRNA + b2196_mRNA + b2197_mRNA + b2198_mRNA + b2199_mRNA + b2200_mRNA + b2201_mRNA + b2202_mRNA + b2203_mRNA + b2204_mRNA + b2205_mRNA + b2206_mRNA + b2207_mRNA + b2208_mRNA + 11 CMP C9H12N3O8P + 18 GMP C10H12N5O8P + 82 H+ + 26 UMP C9H11N2O9P. TU363_cleavage, no gene assigned.
- b2194_mRNA -> b2194_mRNA_1. b2194_mRNA_CONV, no gene assigned.
- b2195_mRNA -> b2195_mRNA_1. b2195_mRNA_CONV, no gene assigned.
- b2196_mRNA -> b2196_mRNA_1. b2196_mRNA_CONV, no gene assigned.
- b2197_mRNA -> b2197_mRNA_1. b2197_mRNA_CONV, no gene assigned.
- b2198_mRNA -> b2198_mRNA_1. b2198_mRNA_CONV, no gene assigned.
- b2199_mRNA -> b2199_mRNA_1. b2199_mRNA_CONV, no gene assigned.
- b2200_mRNA -> b2200_mRNA_1. b2200_mRNA_CONV, no gene assigned.
- b2201_mRNA -> b2201_mRNA_1. b2201_mRNA_CONV, no gene assigned.
- b2202_mRNA -> b2202_mRNA_1. b2202_mRNA_CONV, no gene assigned.
- b2203_mRNA -> b2203_mRNA_1. b2203_mRNA_CONV, no gene assigned.
- b2204_mRNA -> b2204_mRNA_1. b2204_mRNA_CONV, no gene assigned.
- b2205_mRNA -> b2205_mRNA_1. b2205_mRNA_CONV, no gene assigned.
- b2206_mRNA -> b2206_mRNA_1. b2206_mRNA_CONV, no gene assigned.
- b2207_mRNA -> b2207_mRNA_1. b2207_mRNA_CONV, no gene assigned.
- b2208_mRNA -> b2208_mRNA_1. b2208_mRNA_CONV, no gene assigned.
- TU369_DNA_neu -> TU369_DNA_act. TU369_DNA_act_bind, no gene assigned.
- RNAP_70 + TU369_DNA_act + 8 ATP C10H12N5O13P3 + CTP C9H12N3O14P3 + 5 GTP C10H12N5O14P3 + 2 UTP C9H11N2O15P3 -> RpoD_mono_inact + 15 Diphosphate + transcr_ini_TU369_cplx. tscr_ini_TU369, no gene assigned.
- GreA_mono + GreB_mono + Mfd_mono + NusA_mono + NusG_mono + RpoZ_mono + transcr_ini_TU369_cplx <-> transcr_elo_TU369_cplx. tscr_elo_TU369_ini, no gene assigned.
- 707 ATP C10H12N5O13P3 + 767 CTP C9H12N3O14P3 + 782 GTP C10H12N5O14P3 + transcr_elo_TU369_cplx + 820 UTP C9H11N2O15P3 -> GreA_mono_inact + GreB_mono_inact + Mfd_mono_inact + NusA_mono_inact + NusG_mono_inact + RpoZ_mono_inact + TU369_DNA_neu + TU369_mRNA + hRNAP_inact + 3076 Diphosphate. tscr_elo_term_TU369, no gene assigned.
- RNase_III_dim + TU369_mRNA <-> TU369_mRNA_cleav_cplx. TU369_cleavage_cplx, no gene assigned.
- TU369_mRNA_cleav_cplx + 156 H2O -> RNase_III_dim_inact + 47 AMP C10H12N5O7P + b1492_mRNA + b1493_mRNA + 32 CMP C9H12N3O8P + 37 GMP C10H12N5O8P + 156 H+ + 39 UMP C9H11N2O9P. TU369_cleavage, no gene assigned.
- b1492_mRNA -> b1492_mRNA_1. b1492_mRNA_CONV, no gene assigned.
- b1492_mRNA_1 + 15 fmet_tRNA_met + 15 H2O + 15 rib_30_ini + 15 rib_50 -> 15 IF1_inact + 15 IF2-GDP + 15 IF3_inact + 15 H+ + 15 Phosphate + rib_ini_b1492_15. tl_ini_b1492_15_rib, no gene assigned.
- b1492_mRNA_1 + fmet_tRNA_met + H2O + rib_30_ini + rib_50 -> IF1_inact + IF2-GDP + IF3_inact + H+ + Phosphate + rib_ini_b1492_1. tl_ini_b1492_1_rib, no gene assigned.
- b1492_mRNA_1 + 30 fmet_tRNA_met + 30 H2O + 30 rib_30_ini + 30 rib_50 -> 30 IF1_inact + 30 IF2-GDP + 30 IF3_inact + 30 H+ + 30 Phosphate + rib_ini_b1492_30. tl_ini_b1492_30_rib, no gene assigned.
- b1493_mRNA -> b1493_mRNA_1. b1493_mRNA_CONV, no gene assigned.
- b1493_mRNA_1 + 13 fmet_tRNA_met + 13 H2O + 13 rib_30_ini + 13 rib_50 -> 13 IF1_inact + 13 IF2-GDP + 13 IF3_inact + 13 H+ + 13 Phosphate + rib_ini_b1493_13. tl_ini_b1493_13_rib, no gene assigned.
- b1493_mRNA_1 + fmet_tRNA_met + H2O + rib_30_ini + rib_50 -> IF1_inact + IF2-GDP + IF3_inact + H+ + Phosphate + rib_ini_b1493_1. tl_ini_b1493_1_rib, no gene assigned.
- b1493_mRNA_1 + 27 fmet_tRNA_met + 27 H2O + 27 rib_30_ini + 27 rib_50 -> 27 IF1_inact + 27 IF2-GDP + 27 IF3_inact + 27 H+ + 27 Phosphate + rib_ini_b1493_27. tl_ini_b1493_27_rib, no gene assigned.
- TU3_DNA_neu -> TU3_DNA_act. TU3_DNA_act_bind, no gene assigned.
- RNAP_70 + TU3_DNA_act + 5 ATP C10H12N5O13P3 + 3 CTP C9H12N3O14P3 + 3 GTP C10H12N5O14P3 + 5 UTP C9H11N2O15P3 -> RpoD_mono_inact + 15 Diphosphate + transcr_ini_TU3_cplx. tscr_ini_TU3, no gene assigned.
- GreA_mono + GreB_mono + Mfd_mono + NusA_mono + NusG_mono + Rho_hexa + RpoZ_mono + transcr_ini_TU3_cplx <-> transcr_elo_TU3_cplx. tscr_elo_TU3_ini_rho_dep, no gene assigned.
- 784 ATP C10H12N5O13P3 + 861 CTP C9H12N3O14P3 + 941 GTP C10H12N5O14P3 + 3 H2O + transcr_elo_TU3_cplx + 771 UTP C9H11N2O15P3 -> GreA_mono_inact + GreB_mono_inact + Mfd_mono_inact + NusA_mono_inact + NusG_mono_inact + Rho_hexa_inact + RpoZ_mono_inact + TU3_DNA_neu + TU3_mRNA + 3 ADP C10H12N5O10P2 + 3 H+ + hRNAP_inact + 3 Phosphate + 3354 Diphosphate. tscr_elo_term_TU3_rho_dep, no gene assigned.
- RNase_III_dim + TU3_mRNA <-> TU3_mRNA_cleav_cplx. TU3_cleavage_cplx, no gene assigned.
- TU3_mRNA_cleav_cplx + 13 H2O -> RNase_III_dim_inact + 6 AMP C10H12N5O7P + b1260_mRNA + b1261_mRNA + b1262_mRNA + CMP C9H12N3O8P + 4 GMP C10H12N5O8P + 13 H+. TU3_cleavage, no gene assigned.
- b1260_mRNA -> b1260_mRNA_1. b1260_mRNA_CONV, no gene assigned.
- b1261_mRNA -> b1261_mRNA_1. b1261_mRNA_CONV, no gene assigned.
- b1262_mRNA -> b1262_mRNA_1. b1262_mRNA_CONV, no gene assigned.
- TU401_DNA_neu -> TU401_DNA_act. TU401_DNA_act_bind, no gene assigned.
- RNAP_70 + TU401_DNA_act + 5 ATP C10H12N5O13P3 + 2 CTP C9H12N3O14P3 + 4 GTP C10H12N5O14P3 + 5 UTP C9H11N2O15P3 -> RpoD_mono_inact + 15 Diphosphate + transcr_ini_TU401_cplx. tscr_ini_TU401, no gene assigned.
- GreA_mono + GreB_mono + Mfd_mono + NusA_mono + NusG_mono + RpoZ_mono + transcr_ini_TU401_cplx <-> transcr_elo_TU401_cplx. tscr_elo_TU401_ini, no gene assigned.
- 431 ATP C10H12N5O13P3 + 500 CTP C9H12N3O14P3 + 560 GTP C10H12N5O14P3 + transcr_elo_TU401_cplx + 470 UTP C9H11N2O15P3 -> GreA_mono_inact + GreB_mono_inact + Mfd_mono_inact + NusA_mono_inact + NusG_mono_inact + RpoZ_mono_inact + TU401_DNA_neu + TU401_mRNA + hRNAP_inact + 1961 Diphosphate. tscr_elo_term_TU401, no gene assigned.
- RNase_III_dim + TU401_mRNA <-> TU401_mRNA_cleav_cplx. TU401_cleavage_cplx, no gene assigned.
- TU401_mRNA_cleav_cplx + 62 H2O -> RNase_III_dim_inact + 15 AMP C10H12N5O7P + b3423_v3_mRNA + b3424_v1_mRNA + b3425_mRNA + 13 CMP C9H12N3O8P + 13 GMP C10H12N5O8P + 62 H+ + 19 UMP C9H11N2O9P. TU401_cleavage, no gene assigned.
- b3423_v3_mRNA -> b3423_mRNA_1. b3423_v3_mRNA_CONV, no gene assigned.
- b3424_v1_mRNA -> b3424_mRNA_1. b3424_v1_mRNA_CONV, no gene assigned.
- b3425_mRNA -> b3425_mRNA_1. b3425_mRNA_CONV, no gene assigned.
- b3425_mRNA_1 + fmet_tRNA_met + H2O + rib_30_ini + rib_50 -> IF1_inact + IF2-GDP + IF3_inact + H+ + Phosphate + rib_ini_b3425_1. tl_ini_b3425_1_rib, no gene assigned.
- b3425_mRNA_1 + 3 fmet_tRNA_met + 3 H2O + 3 rib_30_ini + 3 rib_50 -> 3 IF1_inact + 3 IF2-GDP + 3 IF3_inact + 3 H+ + 3 Phosphate + rib_ini_b3425_3. tl_ini_b3425_3_rib, no gene assigned.
- b3425_mRNA_1 + 6 fmet_tRNA_met + 6 H2O + 6 rib_30_ini + 6 rib_50 -> 6 IF1_inact + 6 IF2-GDP + 6 IF3_inact + 6 H+ + 6 Phosphate + rib_ini_b3425_6. tl_ini_b3425_6_rib, no gene assigned.
- TU423_DNA_neu -> TU423_DNA_act. TU423_DNA_act_bind, no gene assigned.
- RNAP_70 + TU423_DNA_act + 9 ATP C10H12N5O13P3 + CTP C9H12N3O14P3 + 2 GTP C10H12N5O14P3 + 4 UTP C9H11N2O15P3 -> RpoD_mono_inact + 15 Diphosphate + transcr_ini_TU423_cplx. tscr_ini_TU423, no gene assigned.
- GreA_mono + GreB_mono + Mfd_mono + NusA_mono + NusG_mono + RpoZ_mono + transcr_ini_TU423_cplx <-> transcr_elo_TU423_cplx. tscr_elo_TU423_ini, no gene assigned.
- 227 ATP C10H12N5O13P3 + 277 CTP C9H12N3O14P3 + 366 GTP C10H12N5O14P3 + transcr_elo_TU423_cplx + 347 UTP C9H11N2O15P3 -> GreA_mono_inact + GreB_mono_inact + Mfd_mono_inact + NusA_mono_inact + NusG_mono_inact + RpoZ_mono_inact + TU423_DNA_neu + b0842_mRNA + hRNAP_inact + 1217 Diphosphate. tscr_elo_term_TU423, no gene assigned.
- b0842_mRNA -> b0842_mRNA_1. b0842_mRNA_CONV, no gene assigned.
- b0842_mRNA_1 + 12 fmet_tRNA_met + 12 H2O + 12 rib_30_ini + 12 rib_50 -> 12 IF1_inact + 12 IF2-GDP + 12 IF3_inact + 12 H+ + 12 Phosphate + rib_ini_b0842_12. tl_ini_b0842_12_rib, no gene assigned.
- b0842_mRNA_1 + fmet_tRNA_met + H2O + rib_30_ini + rib_50 -> IF1_inact + IF2-GDP + IF3_inact + H+ + Phosphate + rib_ini_b0842_1. tl_ini_b0842_1_rib, no gene assigned.
- b0842_mRNA_1 + 24 fmet_tRNA_met + 24 H2O + 24 rib_30_ini + 24 rib_50 -> 24 IF1_inact + 24 IF2-GDP + 24 IF3_inact + 24 H+ + 24 Phosphate + rib_ini_b0842_24. tl_ini_b0842_24_rib, no gene assigned.
- TU441_DNA_neu -> TU441_DNA_act. TU441_DNA_act_bind, no gene assigned.
- RNAP_70 + TU441_DNA_act + 6 ATP C10H12N5O13P3 + 3 CTP C9H12N3O14P3 + 4 GTP C10H12N5O14P3 + 3 UTP C9H11N2O15P3 -> RpoD_mono_inact + 15 Diphosphate + transcr_ini_TU441_cplx. tscr_ini_TU441, no gene assigned.
- GreA_mono + GreB_mono + Mfd_mono + NusA_mono + NusG_mono + Rho_hexa + RpoZ_mono + transcr_ini_TU441_cplx <-> transcr_elo_TU441_cplx. tscr_elo_TU441_ini_rho_dep, no gene assigned.
- 370 ATP C10H12N5O13P3 + 376 CTP C9H12N3O14P3 + 435 GTP C10H12N5O14P3 + 3 H2O + transcr_elo_TU441_cplx + 372 UTP C9H11N2O15P3 -> GreA_mono_inact + GreB_mono_inact + Mfd_mono_inact + NusA_mono_inact + NusG_mono_inact + Rho_hexa_inact + RpoZ_mono_inact + TU441_DNA_neu + TU441_mRNA + 3 ADP C10H12N5O10P2 + 3 H+ + hRNAP_inact + 3 Phosphate + 1550 Diphosphate. tscr_elo_term_TU441_rho_dep, no gene assigned.
- RNase_III_dim + TU441_mRNA <-> TU441_mRNA_cleav_cplx. TU441_cleavage_cplx, no gene assigned.
- TU441_mRNA_cleav_cplx + 88 H2O -> RNase_III_dim_inact + 17 AMP C10H12N5O7P + b1094_v2_mRNA + b1095_mRNA + 25 CMP C9H12N3O8P + 17 GMP C10H12N5O8P + 88 H+ + 28 UMP C9H11N2O9P. TU441_cleavage, no gene assigned.
- b1094_v2_mRNA -> b1094_mRNA_1. b1094_v2_mRNA_CONV, no gene assigned.
- b1094_mRNA_1 + fmet_tRNA_met + H2O + rib_30_ini + rib_50 -> IF1_inact + IF2-GDP + IF3_inact + H+ + Phosphate + rib_ini_b1094_1. tl_ini_b1094_1_rib, no gene assigned.
- b1094_mRNA_1 + 2 fmet_tRNA_met + 2 H2O + 2 rib_30_ini + 2 rib_50 -> 2 IF1_inact + 2 IF2-GDP + 2 IF3_inact + 2 H+ + 2 Phosphate + rib_ini_b1094_2. tl_ini_b1094_2_rib, no gene assigned.
- b1094_mRNA_1 + 4 fmet_tRNA_met + 4 H2O + 4 rib_30_ini + 4 rib_50 -> 4 IF1_inact + 4 IF2-GDP + 4 IF3_inact + 4 H+ + 4 Phosphate + rib_ini_b1094_4. tl_ini_b1094_4_rib, no gene assigned.
- b1095_mRNA -> b1095_mRNA_1. b1095_mRNA_CONV, no gene assigned.
- b1095_mRNA_1 + 12 fmet_tRNA_met + 12 H2O + 12 rib_30_ini + 12 rib_50 -> 12 IF1_inact + 12 IF2-GDP + 12 IF3_inact + 12 H+ + 12 Phosphate + rib_ini_b1095_12. tl_ini_b1095_12_rib, no gene assigned.
- b1095_mRNA_1 + fmet_tRNA_met + H2O + rib_30_ini + rib_50 -> IF1_inact + IF2-GDP + IF3_inact + H+ + Phosphate + rib_ini_b1095_1. tl_ini_b1095_1_rib, no gene assigned.
- b1095_mRNA_1 + 24 fmet_tRNA_met + 24 H2O + 24 rib_30_ini + 24 rib_50 -> 24 IF1_inact + 24 IF2-GDP + 24 IF3_inact + 24 H+ + 24 Phosphate + rib_ini_b1095_24. tl_ini_b1095_24_rib, no gene assigned.
- TU442_DNA_neu -> TU442_DNA_act. TU442_DNA_act_bind, no gene assigned.
- RNAP_70 + TU442_DNA_act + 5 ATP C10H12N5O13P3 + 3 CTP C9H12N3O14P3 + 3 GTP C10H12N5O14P3 + 5 UTP C9H11N2O15P3 -> RpoD_mono_inact + 15 Diphosphate + transcr_ini_TU442_cplx. tscr_ini_TU442, no gene assigned.
- GreA_mono + GreB_mono + Mfd_mono + NusA_mono + NusG_mono + Rho_hexa + RpoZ_mono + transcr_ini_TU442_cplx <-> transcr_elo_TU442_cplx. tscr_elo_TU442_ini_rho_dep, no gene assigned.
- 535 ATP C10H12N5O13P3 + 476 CTP C9H12N3O14P3 + 612 GTP C10H12N5O14P3 + 3 H2O + transcr_elo_TU442_cplx + 488 UTP C9H11N2O15P3 -> GreA_mono_inact + GreB_mono_inact + Mfd_mono_inact + NusA_mono_inact + NusG_mono_inact + Rho_hexa_inact + RpoZ_mono_inact + TU442_DNA_neu + TU442_mRNA + 3 ADP C10H12N5O10P2 + 3 H+ + hRNAP_inact + 3 Phosphate + 2108 Diphosphate. tscr_elo_term_TU442_rho_dep, no gene assigned.
- RNase_III_dim + TU442_mRNA <-> TU442_mRNA_cleav_cplx. TU442_cleavage_cplx, no gene assigned.
- TU442_mRNA_cleav_cplx + 224 H2O -> RNase_III_dim_inact + 72 AMP C10H12N5O7P + b1092_mRNA + b1093_v1_mRNA + b1094_v1_mRNA + 35 CMP C9H12N3O8P + 53 GMP C10H12N5O8P + 224 H+ + 62 UMP C9H11N2O9P. TU442_cleavage, no gene assigned.
- b1092_mRNA -> b1092_mRNA_1. b1092_mRNA_CONV, no gene assigned.
- b1093_v1_mRNA -> b1093_mRNA_1. b1093_v1_mRNA_CONV, no gene assigned.
- b1094_v1_mRNA -> b1094_mRNA_1. b1094_v1_mRNA_CONV, no gene assigned.
- TU443_DNA_neu -> TU443_DNA_act. TU443_DNA_act_bind, no gene assigned.
- RNAP_70 + TU443_DNA_act + 7 ATP C10H12N5O13P3 + 4 GTP C10H12N5O14P3 + 5 UTP C9H11N2O15P3 -> RpoD_mono_inact + 15 Diphosphate + transcr_ini_TU443_cplx. tscr_ini_TU443, no gene assigned.
- GreA_mono + GreB_mono + Mfd_mono + NusA_mono + NusG_mono + Rho_hexa + RpoZ_mono + transcr_ini_TU443_cplx <-> transcr_elo_TU443_cplx. tscr_elo_TU443_ini_rho_dep, no gene assigned.
- 314 ATP C10H12N5O13P3 + 250 CTP C9H12N3O14P3 + 323 GTP C10H12N5O14P3 + 3 H2O + transcr_elo_TU443_cplx + 282 UTP C9H11N2O15P3 -> GreA_mono_inact + GreB_mono_inact + Mfd_mono_inact + NusA_mono_inact + NusG_mono_inact + Rho_hexa_inact + RpoZ_mono_inact + TU443_DNA_neu + TU443_mRNA + 3 ADP C10H12N5O10P2 + 3 H+ + hRNAP_inact + 3 Phosphate + 1166 Diphosphate. tscr_elo_term_TU443_rho_dep, no gene assigned.
- RNase_III_dim + TU443_mRNA <-> TU443_mRNA_cleav_cplx. TU443_cleavage_cplx, no gene assigned.
- TU443_mRNA_cleav_cplx + 211 H2O -> RNase_III_dim_inact + 65 AMP C10H12N5O7P + b1093_mRNA + b1094_mRNA + 34 CMP C9H12N3O8P + 50 GMP C10H12N5O8P + 211 H+ + 61 UMP C9H11N2O9P. TU443_cleavage, no gene assigned.
- b1093_mRNA -> b1093_mRNA_1. b1093_mRNA_CONV, no gene assigned.
- b1094_mRNA -> b1094_mRNA_1. b1094_mRNA_CONV, no gene assigned.
- TU462_DNA_neu -> TU462_DNA_act. TU462_DNA_act_bind, no gene assigned.
- RNAP_70 + TU462_DNA_act + 4 ATP C10H12N5O13P3 + 3 CTP C9H12N3O14P3 + 4 GTP C10H12N5O14P3 + 5 UTP C9H11N2O15P3 -> RpoD_mono_inact + 15 Diphosphate + transcr_ini_TU462_cplx. tscr_ini_TU462, no gene assigned.
- GreA_mono + GreB_mono + Mfd_mono + NusA_mono + NusG_mono + Rho_hexa + RpoZ_mono + transcr_ini_TU462_cplx <-> transcr_elo_TU462_cplx. tscr_elo_TU462_ini_rho_dep, no gene assigned.
- 503 ATP C10H12N5O13P3 + 602 CTP C9H12N3O14P3 + 748 GTP C10H12N5O14P3 + 3 H2O + transcr_elo_TU462_cplx + 513 UTP C9H11N2O15P3 -> GreA_mono_inact + GreB_mono_inact + Mfd_mono_inact + NusA_mono_inact + NusG_mono_inact + Rho_hexa_inact + RpoZ_mono_inact + TU462_DNA_neu + TU462_mRNA + 3 ADP C10H12N5O10P2 + 3 H+ + hRNAP_inact + 3 Phosphate + 2363 Diphosphate. tscr_elo_term_TU462_rho_dep, no gene assigned.
- RNase_III_dim + TU462_mRNA <-> TU462_mRNA_cleav_cplx. TU462_cleavage_cplx, no gene assigned.
- TU462_mRNA_cleav_cplx + 10 H2O -> RNase_III_dim_inact + 4 AMP C10H12N5O7P + b1189_mRNA + b1190_mRNA + CMP C9H12N3O8P + 4 GMP C10H12N5O8P + 10 H+. TU462_cleavage, no gene assigned.
- b1189_mRNA -> b1189_mRNA_1. b1189_mRNA_CONV, no gene assigned.
- b1190_mRNA -> b1190_mRNA_1. b1190_mRNA_CONV, no gene assigned.
- TU482_DNA_neu -> TU482_DNA_act. TU482_DNA_act_bind, no gene assigned.
- RNAP_70 + TU482_DNA_act + 4 ATP C10H12N5O13P3 + 4 CTP C9H12N3O14P3 + 4 GTP C10H12N5O14P3 + 4 UTP C9H11N2O15P3 -> RpoD_mono_inact + 15 Diphosphate + transcr_ini_TU482_cplx. tscr_ini_TU482, no gene assigned.
- GreA_mono + GreB_mono + Mfd_mono + NusA_mono + NusG_mono + RpoZ_mono + transcr_ini_TU482_cplx <-> transcr_elo_TU482_cplx. tscr_elo_TU482_ini, no gene assigned.
- 1074 ATP C10H12N5O13P3 + 1137 CTP C9H12N3O14P3 + 1366 GTP C10H12N5O14P3 + transcr_elo_TU482_cplx + 1099 UTP C9H11N2O15P3 -> GreA_mono_inact + GreB_mono_inact + Mfd_mono_inact + NusA_mono_inact + NusG_mono_inact + RpoZ_mono_inact + TU482_DNA_neu + TU482_mRNA + hRNAP_inact + 4676 Diphosphate. tscr_elo_term_TU482, no gene assigned.
- RNase_III_dim + TU482_mRNA <-> TU482_mRNA_cleav_cplx. TU482_cleavage_cplx, no gene assigned.
- TU482_mRNA_cleav_cplx + 95 H2O -> RNase_III_dim_inact + 25 AMP C10H12N5O7P + b3123_v1_RNA_pre + b3124_mRNA + b3125_mRNA + b3126_mRNA + b3127_mRNA + 28 CMP C9H12N3O8P + 25 GMP C10H12N5O8P + 95 H+ + 13 UMP C9H11N2O9P. TU482_cleavage, no gene assigned.
- b3124_mRNA -> b3124_mRNA_1. b3124_mRNA_CONV, no gene assigned.
- b3124_mRNA_1 + 12 fmet_tRNA_met + 12 H2O + 12 rib_30_ini + 12 rib_50 -> 12 IF1_inact + 12 IF2-GDP + 12 IF3_inact + 12 H+ + 12 Phosphate + rib_ini_b3124_12. tl_ini_b3124_12_rib, no gene assigned.
- b3124_mRNA_1 + fmet_tRNA_met + H2O + rib_30_ini + rib_50 -> IF1_inact + IF2-GDP + IF3_inact + H+ + Phosphate + rib_ini_b3124_1. tl_ini_b3124_1_rib, no gene assigned.
- b3124_mRNA_1 + 24 fmet_tRNA_met + 24 H2O + 24 rib_30_ini + 24 rib_50 -> 24 IF1_inact + 24 IF2-GDP + 24 IF3_inact + 24 H+ + 24 Phosphate + rib_ini_b3124_24. tl_ini_b3124_24_rib, no gene assigned.
- b3125_mRNA -> b3125_mRNA_1. b3125_mRNA_CONV, no gene assigned.
- b3125_mRNA_1 + 17 fmet_tRNA_met + 17 H2O + 17 rib_30_ini + 17 rib_50 -> 17 IF1_inact + 17 IF2-GDP + 17 IF3_inact + 17 H+ + 17 Phosphate + rib_ini_b3125_17. tl_ini_b3125_17_rib, no gene assigned.
- b3125_mRNA_1 + fmet_tRNA_met + H2O + rib_30_ini + rib_50 -> IF1_inact + IF2-GDP + IF3_inact + H+ + Phosphate + rib_ini_b3125_1. tl_ini_b3125_1_rib, no gene assigned.
- b3125_mRNA_1 + 8 fmet_tRNA_met + 8 H2O + 8 rib_30_ini + 8 rib_50 -> 8 IF1_inact + 8 IF2-GDP + 8 IF3_inact + 8 H+ + 8 Phosphate + rib_ini_b3125_8. tl_ini_b3125_8_rib, no gene assigned.
- b3126_mRNA -> b3126_mRNA_1. b3126_mRNA_CONV, no gene assigned.
- b3126_mRNA_1 + 15 fmet_tRNA_met + 15 H2O + 15 rib_30_ini + 15 rib_50 -> 15 IF1_inact + 15 IF2-GDP + 15 IF3_inact + 15 H+ + 15 Phosphate + rib_ini_b3126_15. tl_ini_b3126_15_rib, no gene assigned.
- b3126_mRNA_1 + fmet_tRNA_met + H2O + rib_30_ini + rib_50 -> IF1_inact + IF2-GDP + IF3_inact + H+ + Phosphate + rib_ini_b3126_1. tl_ini_b3126_1_rib, no gene assigned.
- b3126_mRNA_1 + 7 fmet_tRNA_met + 7 H2O + 7 rib_30_ini + 7 rib_50 -> 7 IF1_inact + 7 IF2-GDP + 7 IF3_inact + 7 H+ + 7 Phosphate + rib_ini_b3126_7. tl_ini_b3126_7_rib, no gene assigned.
- b3127_mRNA -> b3127_mRNA_1. b3127_mRNA_CONV, no gene assigned.
- b3127_mRNA_1 + 13 fmet_tRNA_met + 13 H2O + 13 rib_30_ini + 13 rib_50 -> 13 IF1_inact + 13 IF2-GDP + 13 IF3_inact + 13 H+ + 13 Phosphate + rib_ini_b3127_13. tl_ini_b3127_13_rib, no gene assigned.
- b3127_mRNA_1 + fmet_tRNA_met + H2O + rib_30_ini + rib_50 -> IF1_inact + IF2-GDP + IF3_inact + H+ + Phosphate + rib_ini_b3127_1. tl_ini_b3127_1_rib, no gene assigned.
- b3127_mRNA_1 + 26 fmet_tRNA_met + 26 H2O + 26 rib_30_ini + 26 rib_50 -> 26 IF1_inact + 26 IF2-GDP + 26 IF3_inact + 26 H+ + 26 Phosphate + rib_ini_b3127_26. tl_ini_b3127_26_rib, no gene assigned.
- TU483_DNA_neu -> TU483_DNA_act. TU483_DNA_act_bind, no gene assigned.
- RNAP_70 + TU483_DNA_act + 6 ATP C10H12N5O13P3 + 5 CTP C9H12N3O14P3 + 2 GTP C10H12N5O14P3 + 3 UTP C9H11N2O15P3 -> RpoD_mono_inact + 15 Diphosphate + transcr_ini_TU483_cplx. tscr_ini_TU483, no gene assigned.
- GreA_mono + GreB_mono + Mfd_mono + NusA_mono + NusG_mono + Rho_hexa + RpoZ_mono + transcr_ini_TU483_cplx <-> transcr_elo_TU483_cplx. tscr_elo_TU483_ini_rho_dep, no gene assigned.
- 848 ATP C10H12N5O13P3 + 858 CTP C9H12N3O14P3 + 967 GTP C10H12N5O14P3 + 3 H2O + transcr_elo_TU483_cplx + 760 UTP C9H11N2O15P3 -> GreA_mono_inact + GreB_mono_inact + Mfd_mono_inact + NusA_mono_inact + NusG_mono_inact + Rho_hexa_inact + RpoZ_mono_inact + TU483_DNA_neu + TU483_mRNA + 3 ADP C10H12N5O10P2 + 3 H+ + hRNAP_inact + 3 Phosphate + 3430 Diphosphate. tscr_elo_term_TU483_rho_dep, no gene assigned.
- RNase_III_dim + TU483_mRNA <-> TU483_mRNA_cleav_cplx. TU483_cleavage_cplx, no gene assigned.
- TU483_mRNA_cleav_cplx + 26 H2O -> RNase_III_dim_inact + 5 AMP C10H12N5O7P + b2563_v1_mRNA + b2564_v1_mRNA + b2565_mRNA + b2566_mRNA + b2567_mRNA + 4 CMP C9H12N3O8P + 7 GMP C10H12N5O8P + 26 H+ + 6 UMP C9H11N2O9P. TU483_cleavage, no gene assigned.
- b2563_v1_mRNA -> b2563_mRNA_1. b2563_v1_mRNA_CONV, no gene assigned.
- b2563_mRNA_1 + fmet_tRNA_met + H2O + rib_30_ini + rib_50 -> IF1_inact + IF2-GDP + IF3_inact + H+ + Phosphate + rib_ini_b2563_1. tl_ini_b2563_1_rib, no gene assigned.
- b2563_mRNA_1 + 3 fmet_tRNA_met + 3 H2O + 3 rib_30_ini + 3 rib_50 -> 3 IF1_inact + 3 IF2-GDP + 3 IF3_inact + 3 H+ + 3 Phosphate + rib_ini_b2563_3. tl_ini_b2563_3_rib, no gene assigned.
- b2563_mRNA_1 + 7 fmet_tRNA_met + 7 H2O + 7 rib_30_ini + 7 rib_50 -> 7 IF1_inact + 7 IF2-GDP + 7 IF3_inact + 7 H+ + 7 Phosphate + rib_ini_b2563_7. tl_ini_b2563_7_rib, no gene assigned.
- b2564_v1_mRNA -> b2564_mRNA_1. b2564_v1_mRNA_CONV, no gene assigned.
- b2564_mRNA_1 + 14 fmet_tRNA_met + 14 H2O + 14 rib_30_ini + 14 rib_50 -> 14 IF1_inact + 14 IF2-GDP + 14 IF3_inact + 14 H+ + 14 Phosphate + rib_ini_b2564_14. tl_ini_b2564_14_rib, no gene assigned.
- b2564_mRNA_1 + fmet_tRNA_met + H2O + rib_30_ini + rib_50 -> IF1_inact + IF2-GDP + IF3_inact + H+ + Phosphate + rib_ini_b2564_1. tl_ini_b2564_1_rib, no gene assigned.
- b2564_mRNA_1 + 7 fmet_tRNA_met + 7 H2O + 7 rib_30_ini + 7 rib_50 -> 7 IF1_inact + 7 IF2-GDP + 7 IF3_inact + 7 H+ + 7 Phosphate + rib_ini_b2564_7. tl_ini_b2564_7_rib, no gene assigned.
- b2565_mRNA -> b2565_mRNA_1. b2565_mRNA_CONV, no gene assigned.
- b2565_mRNA_1 + 14 fmet_tRNA_met + 14 H2O + 14 rib_30_ini + 14 rib_50 -> 14 IF1_inact + 14 IF2-GDP + 14 IF3_inact + 14 H+ + 14 Phosphate + rib_ini_b2565_14. tl_ini_b2565_14_rib, no gene assigned.
- b2565_mRNA_1 + fmet_tRNA_met + H2O + rib_30_ini + rib_50 -> IF1_inact + IF2-GDP + IF3_inact + H+ + Phosphate + rib_ini_b2565_1. tl_ini_b2565_1_rib, no gene assigned.
- b2565_mRNA_1 + 7 fmet_tRNA_met + 7 H2O + 7 rib_30_ini + 7 rib_50 -> 7 IF1_inact + 7 IF2-GDP + 7 IF3_inact + 7 H+ + 7 Phosphate + rib_ini_b2565_7. tl_ini_b2565_7_rib, no gene assigned.
- b2566_mRNA -> b2566_mRNA_1. b2566_mRNA_CONV, no gene assigned.
- b2567_mRNA -> b2567_mRNA_1. b2567_mRNA_CONV, no gene assigned.
- TU484_DNA_neu -> TU484_DNA_act. TU484_DNA_act_bind, no gene assigned.
- RNAP_70 + TU484_DNA_act + 4 ATP C10H12N5O13P3 + 2 CTP C9H12N3O14P3 + 4 GTP C10H12N5O14P3 + 6 UTP C9H11N2O15P3 -> RpoD_mono_inact + 15 Diphosphate + transcr_ini_TU484_cplx. tscr_ini_TU484, no gene assigned.
- GreA_mono + GreB_mono + Mfd_mono + NusA_mono + NusG_mono + Rho_hexa + RpoZ_mono + transcr_ini_TU484_cplx <-> transcr_elo_TU484_cplx. tscr_elo_TU484_ini_rho_dep, no gene assigned.
- 269 ATP C10H12N5O13P3 + 272 CTP C9H12N3O14P3 + 331 GTP C10H12N5O14P3 + 3 H2O + transcr_elo_TU484_cplx + 227 UTP C9H11N2O15P3 -> GreA_mono_inact + GreB_mono_inact + Mfd_mono_inact + NusA_mono_inact + NusG_mono_inact + Rho_hexa_inact + RpoZ_mono_inact + TU484_DNA_neu + TU484_mRNA + 3 ADP C10H12N5O10P2 + 3 H+ + hRNAP_inact + 3 Phosphate + 1096 Diphosphate. tscr_elo_term_TU484_rho_dep, no gene assigned.
- RNase_III_dim + TU484_mRNA <-> TU484_mRNA_cleav_cplx. TU484_cleavage_cplx, no gene assigned.
- TU484_mRNA_cleav_cplx + H2O -> RNase_III_dim_inact + b2563_mRNA + b2564_mRNA + H+. TU484_cleavage, no gene assigned.
- b2563_mRNA -> b2563_mRNA_1. b2563_mRNA_CONV, no gene assigned.
- b2564_mRNA -> b2564_mRNA_1. b2564_mRNA_CONV, no gene assigned.
- TU502_DNA_neu -> TU502_DNA_act. TU502_DNA_act_bind, no gene assigned.
- RNAP_70 + TU502_DNA_act + 4 ATP C10H12N5O13P3 + 2 CTP C9H12N3O14P3 + 4 GTP C10H12N5O14P3 + 6 UTP C9H11N2O15P3 -> RpoD_mono_inact + 15 Diphosphate + transcr_ini_TU502_cplx. tscr_ini_TU502, no gene assigned.
- GreA_mono + GreB_mono + Mfd_mono + NusA_mono + NusG_mono + Rho_hexa + RpoZ_mono + transcr_ini_TU502_cplx <-> transcr_elo_TU502_cplx. tscr_elo_TU502_ini_rho_dep, no gene assigned.
- 286 ATP C10H12N5O13P3 + 255 CTP C9H12N3O14P3 + 290 GTP C10H12N5O14P3 + 3 H2O + transcr_elo_TU502_cplx + 305 UTP C9H11N2O15P3 -> GreA_mono_inact + GreB_mono_inact + Mfd_mono_inact + NusA_mono_inact + NusG_mono_inact + Rho_hexa_inact + RpoZ_mono_inact + TU502_DNA_neu + 3 ADP C10H12N5O10P2 + b1661_v1_mRNA + 3 H+ + hRNAP_inact + 3 Phosphate + 1133 Diphosphate. tscr_elo_term_TU502_rho_dep, no gene assigned.
- b1661_v1_mRNA -> b1661_mRNA_1. b1661_v1_mRNA_CONV, no gene assigned.
- b1661_mRNA_1 + 11 fmet_tRNA_met + 11 H2O + 11 rib_30_ini + 11 rib_50 -> 11 IF1_inact + 11 IF2-GDP + 11 IF3_inact + 11 H+ + 11 Phosphate + rib_ini_b1661_11. tl_ini_b1661_11_rib, no gene assigned.
- b1661_mRNA_1 + fmet_tRNA_met + H2O + rib_30_ini + rib_50 -> IF1_inact + IF2-GDP + IF3_inact + H+ + Phosphate + rib_ini_b1661_1. tl_ini_b1661_1_rib, no gene assigned.
- b1661_mRNA_1 + 22 fmet_tRNA_met + 22 H2O + 22 rib_30_ini + 22 rib_50 -> 22 IF1_inact + 22 IF2-GDP + 22 IF3_inact + 22 H+ + 22 Phosphate + rib_ini_b1661_22. tl_ini_b1661_22_rib, no gene assigned.
- TU503_DNA_neu -> TU503_DNA_act. TU503_DNA_act_bind, no gene assigned.
- RNAP_70 + TU503_DNA_act + 4 ATP C10H12N5O13P3 + 2 CTP C9H12N3O14P3 + 4 GTP C10H12N5O14P3 + 6 UTP C9H11N2O15P3 -> RpoD_mono_inact + 15 Diphosphate + transcr_ini_TU503_cplx. tscr_ini_TU503, no gene assigned.
- GreA_mono + GreB_mono + Mfd_mono + NusA_mono + NusG_mono + Rho_hexa + RpoZ_mono + transcr_ini_TU503_cplx <-> transcr_elo_TU503_cplx. tscr_elo_TU503_ini_rho_dep, no gene assigned.
- 286 ATP C10H12N5O13P3 + 255 CTP C9H12N3O14P3 + 290 GTP C10H12N5O14P3 + 3 H2O + transcr_elo_TU503_cplx + 305 UTP C9H11N2O15P3 -> GreA_mono_inact + GreB_mono_inact + Mfd_mono_inact + NusA_mono_inact + NusG_mono_inact + Rho_hexa_inact + RpoZ_mono_inact + TU503_DNA_neu + 3 ADP C10H12N5O10P2 + b1661_mRNA + 3 H+ + hRNAP_inact + 3 Phosphate + 1133 Diphosphate. tscr_elo_term_TU503_rho_dep, no gene assigned.
- b1661_mRNA -> b1661_mRNA_1. b1661_mRNA_CONV, no gene assigned.
- TU521_DNA_neu -> TU521_DNA_act. TU521_DNA_act_bind, no gene assigned.
- RNAP_70 + TU521_DNA_act + 5 ATP C10H12N5O13P3 + CTP C9H12N3O14P3 + 6 GTP C10H12N5O14P3 + 4 UTP C9H11N2O15P3 -> RpoD_mono_inact + 15 Diphosphate + transcr_ini_TU521_cplx. tscr_ini_TU521, no gene assigned.
- GreA_mono + GreB_mono + Mfd_mono + NusA_mono + NusG_mono + Rho_hexa + RpoZ_mono + transcr_ini_TU521_cplx <-> transcr_elo_TU521_cplx. tscr_elo_TU521_ini_rho_dep, no gene assigned.
- 740 ATP C10H12N5O13P3 + 675 CTP C9H12N3O14P3 + 824 GTP C10H12N5O14P3 + 3 H2O + transcr_elo_TU521_cplx + 644 UTP C9H11N2O15P3 -> GreA_mono_inact + GreB_mono_inact + Mfd_mono_inact + NusA_mono_inact + NusG_mono_inact + Rho_hexa_inact + RpoZ_mono_inact + TU521_DNA_neu + TU521_mRNA + 3 ADP C10H12N5O10P2 + 3 H+ + hRNAP_inact + 3 Phosphate + 2880 Diphosphate. tscr_elo_term_TU521_rho_dep, no gene assigned.
- RNase_III_dim + TU521_mRNA <-> TU521_mRNA_cleav_cplx. TU521_cleavage_cplx, no gene assigned.
- TU521_mRNA_cleav_cplx + 79 H2O -> RNase_III_dim_inact + 23 AMP C10H12N5O7P + b2782_v2_mRNA + b2783_v2_mRNA + b2784_mRNA + 10 CMP C9H12N3O8P + 18 GMP C10H12N5O8P + 79 H+ + 26 UMP C9H11N2O9P. TU521_cleavage, no gene assigned.
- b2782_v2_mRNA -> b2782_mRNA_1. b2782_v2_mRNA_CONV, no gene assigned.
- b2783_v2_mRNA -> b2783_mRNA_1. b2783_v2_mRNA_CONV, no gene assigned.
- b2784_mRNA -> b2784_mRNA_1. b2784_mRNA_CONV, no gene assigned.
- b2784_mRNA_1 + fmet_tRNA_met + H2O + rib_30_ini + rib_50 -> IF1_inact + IF2-GDP + IF3_inact + H+ + Phosphate + rib_ini_b2784_1. tl_ini_b2784_1_rib, no gene assigned.
- b2784_mRNA_1 + 21 fmet_tRNA_met + 21 H2O + 21 rib_30_ini + 21 rib_50 -> 21 IF1_inact + 21 IF2-GDP + 21 IF3_inact + 21 H+ + 21 Phosphate + rib_ini_b2784_21. tl_ini_b2784_21_rib, no gene assigned.
- b2784_mRNA_1 + 43 fmet_tRNA_met + 43 H2O + 43 rib_30_ini + 43 rib_50 -> 43 IF1_inact + 43 IF2-GDP + 43 IF3_inact + 43 H+ + 43 Phosphate + rib_ini_b2784_43. tl_ini_b2784_43_rib, no gene assigned.
- TU524_DNA_neu -> TU524_DNA_act. TU524_DNA_act_bind, no gene assigned.
- RNAP_70 + TU524_DNA_act + 4 ATP C10H12N5O13P3 + 6 CTP C9H12N3O14P3 + 2 GTP C10H12N5O14P3 + 4 UTP C9H11N2O15P3 -> RpoD_mono_inact + 15 Diphosphate + transcr_ini_TU524_cplx. tscr_ini_TU524, no gene assigned.
- GreA_mono + GreB_mono + Mfd_mono + NusA_mono + NusG_mono + Rho_hexa + RpoZ_mono + transcr_ini_TU524_cplx <-> transcr_elo_TU524_cplx. tscr_elo_TU524_ini_rho_dep, no gene assigned.
- 1503 ATP C10H12N5O13P3 + 1750 CTP C9H12N3O14P3 + 1881 GTP C10H12N5O14P3 + 3 H2O + transcr_elo_TU524_cplx + 1407 UTP C9H11N2O15P3 -> GreA_mono_inact + GreB_mono_inact + Mfd_mono_inact + NusA_mono_inact + NusG_mono_inact + Rho_hexa_inact + RpoZ_mono_inact + TU524_DNA_neu + TU524_mRNA + 3 ADP C10H12N5O10P2 + 3 H+ + hRNAP_inact + 3 Phosphate + 6538 Diphosphate. tscr_elo_term_TU524_rho_dep, no gene assigned.
- RNase_III_dim + TU524_mRNA <-> TU524_mRNA_cleav_cplx. TU524_cleavage_cplx, no gene assigned.
- TU524_mRNA_cleav_cplx + 1869 H2O -> RNase_III_dim_inact + 458 AMP C10H12N5O7P + b3766_v1_mRNA + b3769_v1_mRNA + b3770_v2_mRNA + b3771_v2_mRNA + b3772_v2_mRNA + 482 CMP C9H12N3O8P + 512 GMP C10H12N5O8P + 1869 H+ + 413 UMP C9H11N2O9P. TU524_cleavage, no gene assigned.
- b3766_v1_mRNA -> b3766_mRNA_1. b3766_v1_mRNA_CONV, no gene assigned.
- b3766_mRNA_1 + fmet_tRNA_met + H2O + rib_30_ini + rib_50 -> IF1_inact + IF2-GDP + IF3_inact + H+ + Phosphate + rib_ini_b3766_1. tl_ini_b3766_1_rib, no gene assigned.
- b3769_v1_mRNA -> b3769_mRNA_1. b3769_v1_mRNA_CONV, no gene assigned.
- b3769_mRNA_1 + fmet_tRNA_met + H2O + rib_30_ini + rib_50 -> IF1_inact + IF2-GDP + IF3_inact + H+ + Phosphate + rib_ini_b3769_1. tl_ini_b3769_1_rib, no gene assigned.
- b3769_mRNA_1 + 2 fmet_tRNA_met + 2 H2O + 2 rib_30_ini + 2 rib_50 -> 2 IF1_inact + 2 IF2-GDP + 2 IF3_inact + 2 H+ + 2 Phosphate + rib_ini_b3769_2. tl_ini_b3769_2_rib, no gene assigned.
- b3769_mRNA_1 + 5 fmet_tRNA_met + 5 H2O + 5 rib_30_ini + 5 rib_50 -> 5 IF1_inact + 5 IF2-GDP + 5 IF3_inact + 5 H+ + 5 Phosphate + rib_ini_b3769_5. tl_ini_b3769_5_rib, no gene assigned.
- b3770_v2_mRNA -> b3770_mRNA_1. b3770_v2_mRNA_CONV, no gene assigned.
- b3770_mRNA_1 + 18 fmet_tRNA_met + 18 H2O + 18 rib_30_ini + 18 rib_50 -> 18 IF1_inact + 18 IF2-GDP + 18 IF3_inact + 18 H+ + 18 Phosphate + rib_ini_b3770_18. tl_ini_b3770_18_rib, no gene assigned.
- b3770_mRNA_1 + fmet_tRNA_met + H2O + rib_30_ini + rib_50 -> IF1_inact + IF2-GDP + IF3_inact + H+ + Phosphate + rib_ini_b3770_1. tl_ini_b3770_1_rib, no gene assigned.
- b3770_mRNA_1 + 9 fmet_tRNA_met + 9 H2O + 9 rib_30_ini + 9 rib_50 -> 9 IF1_inact + 9 IF2-GDP + 9 IF3_inact + 9 H+ + 9 Phosphate + rib_ini_b3770_9. tl_ini_b3770_9_rib, no gene assigned.
- b3771_v2_mRNA -> b3771_mRNA_1. b3771_v2_mRNA_CONV, no gene assigned.
- b3771_mRNA_1 + 18 fmet_tRNA_met + 18 H2O + 18 rib_30_ini + 18 rib_50 -> 18 IF1_inact + 18 IF2-GDP + 18 IF3_inact + 18 H+ + 18 Phosphate + rib_ini_b3771_18. tl_ini_b3771_18_rib, no gene assigned.
- b3771_mRNA_1 + fmet_tRNA_met + H2O + rib_30_ini + rib_50 -> IF1_inact + IF2-GDP + IF3_inact + H+ + Phosphate + rib_ini_b3771_1. tl_ini_b3771_1_rib, no gene assigned.
- b3771_mRNA_1 + 36 fmet_tRNA_met + 36 H2O + 36 rib_30_ini + 36 rib_50 -> 36 IF1_inact + 36 IF2-GDP + 36 IF3_inact + 36 H+ + 36 Phosphate + rib_ini_b3771_36. tl_ini_b3771_36_rib, no gene assigned.
- b3772_v2_mRNA -> b3772_mRNA_1. b3772_v2_mRNA_CONV, no gene assigned.
- TU525_DNA_neu -> TU525_DNA_act. TU525_DNA_act_bind, no gene assigned.
- RNAP_70 + TU525_DNA_act + 4 ATP C10H12N5O13P3 + 6 CTP C9H12N3O14P3 + 2 GTP C10H12N5O14P3 + 4 UTP C9H11N2O15P3 -> RpoD_mono_inact + 15 Diphosphate + transcr_ini_TU525_cplx. tscr_ini_TU525, no gene assigned.
- GreA_mono + GreB_mono + Mfd_mono + NusA_mono + NusG_mono + Rho_hexa + RpoZ_mono + transcr_ini_TU525_cplx <-> transcr_elo_TU525_cplx. tscr_elo_TU525_ini_rho_dep, no gene assigned.
- 1503 ATP C10H12N5O13P3 + 1750 CTP C9H12N3O14P3 + 1881 GTP C10H12N5O14P3 + 3 H2O + transcr_elo_TU525_cplx + 1407 UTP C9H11N2O15P3 -> GreA_mono_inact + GreB_mono_inact + Mfd_mono_inact + NusA_mono_inact + NusG_mono_inact + Rho_hexa_inact + RpoZ_mono_inact + TU525_DNA_neu + TU525_mRNA + 3 ADP C10H12N5O10P2 + 3 H+ + hRNAP_inact + 3 Phosphate + 6538 Diphosphate. tscr_elo_term_TU525_rho_dep, no gene assigned.
- RNase_III_dim + TU525_mRNA <-> TU525_mRNA_cleav_cplx. TU525_cleavage_cplx, no gene assigned.
- TU525_mRNA_cleav_cplx + 1869 H2O -> RNase_III_dim_inact + 458 AMP C10H12N5O7P + b3766_mRNA + b3769_mRNA + b3770_v1_mRNA + b3771_v1_mRNA + b3772_v1_mRNA + 482 CMP C9H12N3O8P + 512 GMP C10H12N5O8P + 1869 H+ + 413 UMP C9H11N2O9P. TU525_cleavage, no gene assigned.
- b3766_mRNA -> b3766_mRNA_1. b3766_mRNA_CONV, no gene assigned.
- b3769_mRNA -> b3769_mRNA_1. b3769_mRNA_CONV, no gene assigned.
- b3770_v1_mRNA -> b3770_mRNA_1. b3770_v1_mRNA_CONV, no gene assigned.
- b3771_v1_mRNA -> b3771_mRNA_1. b3771_v1_mRNA_CONV, no gene assigned.
- b3772_v1_mRNA -> b3772_mRNA_1. b3772_v1_mRNA_CONV, no gene assigned.
- TU526_DNA_neu -> TU526_DNA_act. TU526_DNA_act_bind, no gene assigned.
- RNAP_70 + TU526_DNA_act + 8 ATP C10H12N5O13P3 + 3 CTP C9H12N3O14P3 + 4 GTP C10H12N5O14P3 + UTP C9H11N2O15P3 -> RpoD_mono_inact + 15 Diphosphate + transcr_ini_TU526_cplx. tscr_ini_TU526, no gene assigned.